Murein Recycling in an organism or community that the file does not name
Subsystem of SRR9206150.asm1 (Gibbons-Lab/2021_microbiome_course_data), a genome-scale metabolic model of an organism or community that the file does not name. It holds 34 reactions and 17 genes.
The model file names no subsystems; reactions are grouped by the subsystem or pathway that their identifiers have in BiGG, VMH, KEGG or MetaCyc, so a group may be only a fragment of its pathway.

1. D-alanine-D-alanine dipeptidase, EC 3.4.13.22
   D-Alanyl-D-alanine + H2O -> 2 D-Alanine  (cytosol)
   Genes: k141_103_39

2. L-alanyl-gamma-glutamate epimerase, EC 5.1.1.20
   L-alanine-D-glutamate <-> L-alanine-L-glutamate  (cytosol)

3. L-alanyl-gamma-L-glutamate peptidase, EC 3.4.13.18
   L-alanine-L-glutamate + H2O -> L-Alanine + L-Glutamate  (cytosol)
   Genes: k141_12_41 or k141_69_1

4. Murein D,D-endopeptidase (murein5px4p) (periplasm)
   H2O + Two disacharide linked murein units, pentapeptide crosslinked tetrapeptide (A2pm->D-ala) (middle of chain) -> Two linked disacharide pentapeptide and tetrapeptide murein units (uncrosslinked, middle of chain)  (periplasm)
   Genes: k141_69_21 or k141_70_73 or k141_90_42

5. Murein D,D-endopeptidase (murein4px4px4p) (periplasm)
   H2O + Three disacharide linked murein units (tetrapeptide crosslinked tetrapeptide (A2pm->D-ala) & tetrapeptide corsslinked tetrapeptide (A2pm->D-ala)) (middle of chain) -> Three disacharide linked murein units (tetrapeptide crosslinked tetrapeptide (A2pm->D-ala), one uncrosslinked tetrapaptide) (middle of chain)  (periplasm)
   Genes: k141_69_21 or k141_70_73 or k141_90_42

6. Murein lytic transglycosylase (murein4px4p4p) (periplasm)
   Three disacharide linked murein units (tetrapeptide crosslinked tetrapeptide (A2pm->D-ala), one uncrosslinked tetrapaptide) (middle of chain) -> N-Acetyl-D-glucosamine(anhydrous)N-Acetylmuramyl-tetrapeptide + Two disacharide linked murein units, tetrapeptide corsslinked tetrapeptide (A2pm->D-ala) (middle of chain)  (periplasm)
   Genes: k141_69_18 or k141_82_81 or k141_90_224

7. N-Acetyl-D-glucosamine(anhydrous)N-Acetylmuramyl-tetrapeptide amidase (periplasm)
   N-Acetyl-D-glucosamine(anhydrous)N-Acetylmuramyl-tetrapeptide + H2O -> L-alanine-D-glutamate-meso-2,6-diaminoheptanedioate-D-alanine + N-Acetyl-D-glucosamine(anhydrous)N-Acetylmuramic acid  (periplasm)
   Genes: k141_34_4

8. Tetrapeptide L,D-carboxypeptidase (periplasm)
   L-alanine-D-glutamate-meso-2,6-diaminoheptanedioate-D-alanine + H2O -> L-alanine-D-glutamate-meso-2,6-diaminoheptanedioate + D-Alanine  (periplasm)
   Genes: k141_90_42

9. GlcNAc-anhMurNAc transport in via proton symport (periplasm)
   N-Acetyl-D-glucosamine(anhydrous)N-Acetylmuramic acid [periplasm] + H+ [periplasm] -> N-Acetyl-D-glucosamine(anhydrous)N-Acetylmuramic acid [cytosol] + H+ [cytosol]
   Genes: k141_74_79

10. N-Acetyl-D-glucosamine(anhydrous)N-Acetylmuramyl beta -1,4-N-acetylglucosaminidase
   N-Acetyl-D-glucosamine(anhydrous)N-Acetylmuramic acid + H2O -> N-Acetyl-D-glucosamine + 1,6-anhydrous-N-Acetylmuramate  (cytosol)
   Genes: k141_109_115 or k141_48_25

11. N-acetylglucosamine kinase, EC 2.7.1.59
   N-Acetyl-D-glucosamine + ATP -> N-Acetyl-D-glucosamine 6-phosphate + ADP + H+  (cytosol)

12. 1,6-anhydrous-N-Acetylmuramate kinase
   1,6-anhydrous-N-Acetylmuramate + ATP + H2O -> N-acetylmuramate 6-phosphate + ADP + H+  (cytosol)

13. N-Acetyl-D-glucosamine(anhydrous)N-Acetylmuramyl-tetrapeptide L,D-carboxypeptidase (periplasmic)
   N-Acetyl-D-glucosamine(anhydrous)N-Acetylmuramyl-tetrapeptide + H2O -> D-Alanine + N-Acetyl-D-glucosamine(anhydrous)N-Acetylmuramyl-tripeptide  (periplasm)
   Genes: k141_90_42

14. N-Acetyl-D-glucosamine(anhydrous)N-Acetylmuramyl-tripeptide amidase (periplasm)
   N-Acetyl-D-glucosamine(anhydrous)N-Acetylmuramyl-tripeptide + H2O -> L-alanine-D-glutamate-meso-2,6-diaminoheptanedioate + N-Acetyl-D-glucosamine(anhydrous)N-Acetylmuramic acid  (periplasm)
   Genes: k141_34_4

15. GlcNAc-anhMurNAc tripeptide transport in via proton symport (periplasm)
   N-Acetyl-D-glucosamine(anhydrous)N-Acetylmuramyl-tripeptide [periplasm] + H+ [periplasm] -> N-Acetyl-D-glucosamine(anhydrous)N-Acetylmuramyl-tripeptide [cytosol] + H+ [cytosol]
   Genes: k141_74_79

16. N-Acetyl-D-glucosamine(anhydrous)N-Acetylmuramyl-tripeptide amidase
   N-Acetyl-D-glucosamine(anhydrous)N-Acetylmuramyl-tripeptide + H2O -> L-alanine-D-glutamate-meso-2,6-diaminoheptanedioate + N-Acetyl-D-glucosamine(anhydrous)N-Acetylmuramic acid  (cytosol)
   Genes: k141_34_4

17. UDP-N-acetylmuramate:L-alanyl-gamma-D-glutamyl-meso-diaminopimelate ligase
   L-alanine-D-glutamate-meso-2,6-diaminoheptanedioate + ATP + UDP-N-acetylmuramate -> ADP + H+ + Phosphate + UDP-N-acetylmuramoyl-L-alanyl-D-gamma-glutamyl-meso-2,6-diaminopimelate  (cytosol)
   Genes: k141_37_27

18. N-Acetyl-D-glucosamine(anhydrous)N-Acetylmuramyl-tripeptide beta -1,4-N-acetylglucosaminidase
   N-Acetyl-D-glucosamine(anhydrous)N-Acetylmuramyl-tripeptide + H2O -> N-Acetyl-D-glucosamine + 1,6-anhydrous-N-Acetylmuramyl-tripeptide  (cytosol)
   Genes: k141_109_115 or k141_48_25

19. Anhydrous-N-Acetylmuramyl-tripeptide amidase
   1,6-anhydrous-N-Acetylmuramyl-tripeptide + H2O -> L-alanine-D-glutamate-meso-2,6-diaminoheptanedioate + 1,6-anhydrous-N-Acetylmuramate  (cytosol)
   Genes: k141_34_4

20. GlcNAc-anhMurNAc tetrapeptide transport in via proton symport (periplasm)
   N-Acetyl-D-glucosamine(anhydrous)N-Acetylmuramyl-tetrapeptide [periplasm] + H+ [periplasm] -> N-Acetyl-D-glucosamine(anhydrous)N-Acetylmuramyl-tetrapeptide [cytosol] + H+ [cytosol]
   Genes: k141_74_79

21. N-Acetyl-D-glucosamine(anhydrous)N-Acetylmuramyl-tetrapeptide amidase
   N-Acetyl-D-glucosamine(anhydrous)N-Acetylmuramyl-tetrapeptide + H2O -> L-alanine-D-glutamate-meso-2,6-diaminoheptanedioate-D-alanine + N-Acetyl-D-glucosamine(anhydrous)N-Acetylmuramic acid  (cytosol)
   Genes: k141_34_4

22. Tetrapeptide L,D-carboxypeptidase
   L-alanine-D-glutamate-meso-2,6-diaminoheptanedioate-D-alanine + H2O -> L-alanine-D-glutamate-meso-2,6-diaminoheptanedioate + D-Alanine  (cytosol)
   Genes: k141_21_36

23. UDP-N-acetylmuramate:L-alanyl-gamma-D-glutamyl-meso-diaminopimelate-D-alanine ligase
   L-alanine-D-glutamate-meso-2,6-diaminoheptanedioate-D-alanine + ATP + UDP-N-acetylmuramate -> ADP + H+ + Phosphate + UDP-N-acetylmuramoyl-L-alanyl-D-gamma-glutamyl-meso-2,6-diaminopimelate-D-alanine  (cytosol)
   Genes: k141_37_27

24. UDP-N-acetylmuramoyl-L-alanyl-D-gamma-glutamyl-meso-2,6-diaminopimelate-D-alanine L,D-carboxypeptidase
   H2O + UDP-N-acetylmuramoyl-L-alanyl-D-gamma-glutamyl-meso-2,6-diaminopimelate-D-alanine -> D-Alanine + UDP-N-acetylmuramoyl-L-alanyl-D-gamma-glutamyl-meso-2,6-diaminopimelate  (cytosol)
   Genes: k141_21_36

25. N-Acetyl-D-glucosamine(anhydrous)N-Acetylmuramyl-tetrapeptide L,D-carboxypeptidase
   N-Acetyl-D-glucosamine(anhydrous)N-Acetylmuramyl-tetrapeptide + H2O -> D-Alanine + N-Acetyl-D-glucosamine(anhydrous)N-Acetylmuramyl-tripeptide  (cytosol)
   Genes: k141_21_36

26. N-Acetyl-D-glucosamine(anhydrous)N-Acetylmuramyl-tetrapeptide beta -1,4-N-acetylglucosaminidase
   N-Acetyl-D-glucosamine(anhydrous)N-Acetylmuramyl-tetrapeptide + H2O -> N-Acetyl-D-glucosamine + 1,6-anhydrous-N-Acetylmuramyl-tetrapeptide  (cytosol)
   Genes: k141_109_115 or k141_48_25

27. Anhydrous-N-Acetylmuramyl-tetrapeptide amidase
   1,6-anhydrous-N-Acetylmuramyl-tetrapeptide + H2O -> L-alanine-D-glutamate-meso-2,6-diaminoheptanedioate-D-alanine + 1,6-anhydrous-N-Acetylmuramate  (cytosol)
   Genes: k141_34_4

28. Anhydrous-N-Acetylmuramyl-tetrapeptide L,D-carboxypeptidase
   1,6-anhydrous-N-Acetylmuramyl-tetrapeptide + H2O -> D-Alanine + 1,6-anhydrous-N-Acetylmuramyl-tripeptide  (cytosol)
   Genes: k141_21_36

29. Murein D,D-endopeptidase (murein4px4p) (periplasm)
   H2O + Two disacharide linked murein units, tetrapeptide corsslinked tetrapeptide (A2pm->D-ala) (middle of chain) -> Two linked disacharide tetrapeptide murein units (uncrosslinked, middle of chain)  (periplasm)
   Genes: k141_69_21 or k141_70_73 or k141_90_42

30. Murein lytic transglycosylase (murein4p4p) (periplasm)
   Two linked disacharide tetrapeptide murein units (uncrosslinked, middle of chain) -> 2 N-Acetyl-D-glucosamine(anhydrous)N-Acetylmuramyl-tetrapeptide  (periplasm)
   Genes: k141_69_18 or k141_82_81 or k141_90_224

31. Murein L,D-endopeptidase (murein3px3p) (periplasm)
   H2O + Two disacharide linked murein units, tripeptide crosslinked tripeptide (A2pm->A2pm) (middle of chain) -> Two linked disacharide tripeptide murein units (uncrosslinked, middle of chain)  (periplasm)
   Genes: k141_69_21 or k141_74_147 or k141_92_9

32. Murein lytic transglycosylase (murein3p3p) (periplasm)
   Two linked disacharide tripeptide murein units (uncrosslinked, middle of chain) -> 2 N-Acetyl-D-glucosamine(anhydrous)N-Acetylmuramyl-tripeptide  (periplasm)
   Genes: k141_69_18 or k141_82_81 or k141_90_224

33. Murein L,D-endopeptidase (murein5px3p) (periplasm)
   H2O + Two disacharide linked murein units, pentapeptide corsslinked tripeptide (A2pm->A2pm) (middle of chain) -> Two linked disacharide pentapeptide and tripeptide murein units (uncrosslinked, middle of chain)  (periplasm)
   Genes: k141_69_21 or k141_74_147 or k141_92_9

34. Murein lytic transglycosylase (murein4p3p) (periplasm)
   Two linked disacharide tetrapeptide and tripeptide murein units (uncrosslinked, middle of chain) -> N-Acetyl-D-glucosamine(anhydrous)N-Acetylmuramyl-tripeptide + N-Acetyl-D-glucosamine(anhydrous)N-Acetylmuramyl-tetrapeptide  (periplasm)
   Genes: k141_69_18 or k141_82_81 or k141_90_224

Genes: k141_21_36, k141_90_42, k141_34_4, k141_109_115, k141_48_25, k141_74_79, k141_103_39, k141_12_41, k141_69_1, k141_69_21, k141_70_73, k141_74_147, k141_92_9, k141_69_18, k141_82_81, k141_90_224, k141_37_27